De Novo Triacylglycerol Biosynthesis TG(18:3(6Z,9Z,12Z)/20:4(5Z,8Z,11Z,14Z)/22:4(7Z,10Z,13Z,16Z)) (SMP0066999, PW068009)

Organism: Mus musculus
Category: Metabolic

Description
A triglyceride (TG, triacylglycerol, TAG, or triacylglyceride) is an ester derived from glycerol and three fatty acids. Triglycerides are the main constituents of body fat in humans and other animals, as well as vegetable fat. They are also present in the blood to enable the bidirectional transference of adipose fat and blood glucose from the liver, and are a major component of human skin oils (Wikipedia). De novo biosynthesis of triglycerides is also known as the phosphatidic acid pathway, and it is mainly associated with the liver and adipose tissue. All membrane-localized enzymes are coloured dark green in the image. First, dihydroxyacetone phosphate (or glycerone phosphate) from glycolysis is used by the cytosolic enzyme glycerol-3-phosphate dehydrogenase [NAD(+)] to synthesize sn-glycerol 3-phosphate. Second, the mitochondrial outer membrane enzyme glycerol-3-phosphate acyltransferase esterifies an acyl-group to the sn-1 position of sn-glycerol 3-phosphate to form 1-acyl-sn-glycerol 3-phosphate (lysophosphatidic acid or LPA). The next three steps are localized to the endoplasmic reticulum membrane. The enzyme 1-acyl-sn-glycerol-3-phosphate acyltransferase converts LPA into phosphatidic acid (1,2-diacyl-sn-glycerol 3-phosphate) by esterifying an acyl-group to the sn-2 position of the glycerol backbone. Next, magnesium-dependent phosphatidate phosphatase catalyzes the conversion of phosphatidic acid into diacylglycerol. Last, the enzyme diacylglycerol O-acyltransferase synthesizes triacylglycerol from diacylglycerol and a fatty acyl-CoA.

Proteins
Diacylglycerol O-acyltransferase 1 (Dgat1, Q9Z2A7); Glycerol-3-phosphate acyltransferase 1, mitochondrial (Gpam, Q61586); Phosphatidate phosphatase LPIN1 (Lpin1, Q91ZP3); 1-acyl-sn-glycerol-3-phosphate acyltransferase beta (Agpat2, Q8K3K7); Glycerol-3-phosphate dehydrogenase [NAD(+)], cytoplasmic (Gpd1, P13707)

Metabolites
Adrenoyl-CoA; Arachidonyl-CoA; Coenzyme A; DG(18:3(6Z,9Z,12Z)/20:4(5Z,8Z,11Z,14Z)/0:0); Dihydroxyacetone phosphate; Glycerol 3-phosphate; Hydrogen Ion; LPA(18:3(6Z,9Z,12Z)/0:0); NAD; NADH; PA(18:3(6Z,9Z,12Z)/20:4(5Z,8Z,11Z,14Z)); Phosphate; TG(18:3(6Z,9Z,12Z)/20:4(5Z,8Z,11Z,14Z)/22:4(7Z,10Z,13Z,16Z)); Water; gamma-Linolenoyl-CoA

Reactions and transport
1. NADH + Dihydroxyacetone phosphate + Hydrogen Ion => NAD + Glycerol 3-phosphate; catalyst: Glycerol-3-phosphate dehydrogenase [NAD(+)], cytoplasmic (Gpd1)
2. gamma-Linolenoyl-CoA + Glycerol 3-phosphate => Coenzyme A + LPA(18:3(6Z,9Z,12Z)/0:0); catalyst: Glycerol-3-phosphate acyltransferase 1, mitochondrial (Gpam)
3. Transport: LPA(18:3(6Z,9Z,12Z)/0:0) [Mitochondrial Outer Membrane] => LPA(18:3(6Z,9Z,12Z)/0:0) [Endoplasmic Reticulum Membrane]
4. Arachidonyl-CoA + LPA(18:3(6Z,9Z,12Z)/0:0) => Coenzyme A + PA(18:3(6Z,9Z,12Z)/20:4(5Z,8Z,11Z,14Z)); catalyst: 1-acyl-sn-glycerol-3-phosphate acyltransferase beta (Agpat2)
5. Water + PA(18:3(6Z,9Z,12Z)/20:4(5Z,8Z,11Z,14Z)) => DG(18:3(6Z,9Z,12Z)/20:4(5Z,8Z,11Z,14Z)/0:0) + Phosphate; catalyst: Phosphatidate phosphatase LPIN1 (Lpin1)
6. DG(18:3(6Z,9Z,12Z)/20:4(5Z,8Z,11Z,14Z)/0:0) + Adrenoyl-CoA => TG(18:3(6Z,9Z,12Z)/20:4(5Z,8Z,11Z,14Z)/22:4(7Z,10Z,13Z,16Z)) + Coenzyme A; catalyst: Diacylglycerol O-acyltransferase 1 (Dgat1)

Linked pathways
Glycolysis via Dihydroxyacetone phosphate